Cecum.out.p_ctg.gfa.seq.fa.len.linear.fa.bin.684 (ParkinsonLab/ChickenGIT_modeling): glycine betaine degradation I
Organism: an organism or community that the file does not name
3 reactions and 1 gene.

reaction | equation | compartment | EC | gene rule | PMID
rxn00165_c0: L-serine ammonia-lyase | L-Serine → Pyruvate + NH3 | cytosol | 4.3.1.17, 4.2.1.13 | sequence_3_130839_129643 | -
rxn00426_c0: L-Serine hydro-lyase (deaminating) | L-Serine ⇌ H2O + Dehydroalanine | cytosol | 4.3.1.17, 4.2.1.13 | sequence_3_130839_129643 | -
rxn14245_c0: 2-Aminoacrylate aminohydrolase | H2O + Dehydroalanine → Pyruvate + NH3 | cytosol | 4.3.1.17, 4.2.1.13 | sequence_3_130839_129643 | -